One subsystem of blankName (QuantitativeBiology/ai-hackathon-humangem), a genome-scale metabolic model of Homo sapiens: 4157 reactions and 563 genes (part 11 of 19).

- dCDP [mitochondria] + dTTP [cytosol] => dCDP [cytosol] + dTTP [mitochondria]. MAR07840, encoded by SLC25A19.
- dTTP [cytosol] <=> dTTP [mitochondria]. Transport of dTTP into Mitochondria, encoded by SLC25A33. PMID 25320081.
- dTTP [cytosol] + UTP [mitochondria] <=> dTTP [mitochondria] + UTP [cytosol]. MAR20160, encoded by SLC25A33. PMID 25320081.
- GTP [cytosol] + UTP [mitochondria] <=> GTP [mitochondria] + UTP [cytosol]. MAR20155, encoded by SLC25A33. PMID 25320081.
- GDP [cytosol] + UTP [mitochondria] <=> GDP [mitochondria] + UTP [cytosol]. MAR20156, encoded by SLC25A33. PMID 25320081.
- dGTP [cytosol] + UTP [mitochondria] <=> dGTP [mitochondria] + UTP [cytosol]. MAR20157, encoded by SLC25A33. PMID 25320081.
- dGDP [cytosol] + UTP [mitochondria] <=> dGDP [mitochondria] + UTP [cytosol]. MAR20158, encoded by SLC25A33. PMID 25320081.
- dGDP [cytosol] + dUDP [mitochondria] <=> dGDP [mitochondria] + dUDP [cytosol]. MAR07810, encoded by SLC25A19.
- dGDP [mitochondria] + dUTP [cytosol] => dGDP [cytosol] + dUTP [mitochondria]. MAR07829, encoded by SLC25A19.
- ATP [mitochondria] + dGDP [cytosol] => ATP [cytosol] + dGDP [mitochondria]. MAR06333, encoded by SLC25A19. PMID 14598172.
- dGDP [mitochondria] + dTTP [cytosol] => dGDP [cytosol] + dTTP [mitochondria]. MAR07837, encoded by SLC25A19.
- ADP [mitochondria] + dGDP [cytosol] => ADP [cytosol] + dGDP [mitochondria]. MAR06336, encoded by SLC25A19. PMID 14598172.
- dCTP [cytosol] + dGDP [mitochondria] => dCTP [mitochondria] + dGDP [cytosol]. MAR07843, encoded by SLC25A19.
- dGDP [mitochondria] + dGTP [cytosol] => dGDP [cytosol] + dGTP [mitochondria]. MAR07851, encoded by SLC25A19.
- dATP [cytosol] + dGDP [mitochondria] => dATP [mitochondria] + dGDP [cytosol]. MAR07853, encoded by SLC25A19.
- ADP [mitochondria] + dUDP [cytosol] => ADP [cytosol] + dUDP [mitochondria]. MAR06337, encoded by SLC25A19. PMID 14598172.
- dUDP [mitochondria] + dUTP [cytosol] => dUDP [cytosol] + dUTP [mitochondria]. MAR07828, encoded by SLC25A19.
- dUDP [cytosol] <=> dUDP [nucleus]. MAR07858, no gene assigned.
- dTTP [cytosol] + dUDP [mitochondria] => dTTP [mitochondria] + dUDP [cytosol]. MAR07835, encoded by SLC25A19.
- dATP [cytosol] + dUDP [mitochondria] => dATP [mitochondria] + dUDP [cytosol]. MAR07839, encoded by SLC25A19.
- dCTP [cytosol] + dUDP [mitochondria] => dCTP [mitochondria] + dUDP [cytosol]. MAR07842, encoded by SLC25A19.
- dGTP [cytosol] + dUDP [mitochondria] => dGTP [mitochondria] + dUDP [cytosol]. MAR07849, encoded by SLC25A19.
- ITP [cytosol] + UTP [mitochondria] <=> ITP [mitochondria] + UTP [cytosol]. MAR20159, encoded by SLC25A33. PMID 25320081.
- ITP [cytosol] <=> ITP [mitochondria]. MAR07897, no gene assigned.
- dTDP [cytosol] + UTP [mitochondria] <=> dTDP [mitochondria] + UTP [cytosol]. MAR20161, encoded by SLC25A33. PMID 25320081.
- dTDP [mitochondria] + dUTP [cytosol] => dTDP [cytosol] + dUTP [mitochondria]. MAR07827, encoded by SLC25A19.
- ATP [mitochondria] + dTDP [cytosol] => ATP [cytosol] + dTDP [mitochondria]. MAR07815, encoded by SLC25A19.
- dTDP [mitochondria] + dTTP [cytosol] => dTDP [cytosol] + dTTP [mitochondria]. MAR07836, encoded by SLC25A19.
- ADP [mitochondria] + dTDP [cytosol] => ADP [cytosol] + dTDP [mitochondria]. MAR07816, encoded by SLC25A19.
- dATP [cytosol] + dTDP [mitochondria] => dATP [mitochondria] + dTDP [cytosol]. MAR07848, encoded by SLC25A19.
- dTDP [cytosol] <=> dTDP [nucleus]. MAR07856, no gene assigned.
- dGTP [cytosol] + dTDP [mitochondria] => dGTP [mitochondria] + dTDP [cytosol]. MAR07850, encoded by SLC25A19.
- UDP [cytosol] + UTP [mitochondria] <=> UDP [mitochondria] + UTP [cytosol]. MAR20162, encoded by SLC25A33. PMID 25320081.
- UTP [cytosol] <=> UTP [mitochondria]. MAR20166, encoded by SLC25A36 or SLC25A33. PMID 25320081.
- dCDP [mitochondria] + dCTP [cytosol] => dCDP [cytosol] + dCTP [mitochondria]. MAR07841, encoded by SLC25A19.
- dCDP [mitochondria] + dGTP [cytosol] => dCDP [cytosol] + dGTP [mitochondria]. MAR07852, encoded by SLC25A19.
- dADP [mitochondria] + dTTP [cytosol] => dADP [cytosol] + dTTP [mitochondria]. MAR07838, encoded by SLC25A19.
- dADP [mitochondria] + dCTP [cytosol] => dADP [cytosol] + dCTP [mitochondria]. MAR07844, encoded by SLC25A19.
- dADP [mitochondria] + dGTP [cytosol] => dADP [cytosol] + dGTP [mitochondria]. MAR07847, encoded by SLC25A19.
- dADP [mitochondria] + dATP [cytosol] => dADP [cytosol] + dATP [mitochondria]. MAR07854, encoded by SLC25A19.
- ATP [mitochondria] + dUTP [cytosol] => ATP [cytosol] + dUTP [mitochondria]. MAR06340, encoded by SLC25A19. PMID 14598172.
- ADP [mitochondria] + dUTP [cytosol] => ADP [cytosol] + dUTP [mitochondria]. MAR06343, encoded by SLC25A19. PMID 14598172.
- UMP [cytosol] <=> UMP [lysosome]. MAR07715, no gene assigned.
- UMP [cytosol] => UMP [Golgi apparatus]. MAR00917, no gene assigned.
- UDP-galactose [cytosol] + UMP [Golgi apparatus] <=> UDP-galactose [Golgi apparatus] + UMP [cytosol]. MAR00918, encoded by SLC35A3 or SLC35D2 or SLC35B4.
- UDP-xylose [cytosol] + UMP [Golgi apparatus] <=> UDP-xylose [Golgi apparatus] + UMP [cytosol]. MAR04125, encoded by SLC35B4.
- UDP-glucuronate [cytosol] + UMP [Golgi apparatus] <=> UDP-glucuronate [Golgi apparatus] + UMP [cytosol]. MAR07204, no gene assigned.
- UDP-N-acetyl-D-galactosamine [cytosol] + UMP [Golgi apparatus] <=> UDP-N-acetyl-D-galactosamine [Golgi apparatus] + UMP [cytosol]. MAR07433, encoded by SLC35A2.
- UDP-N-acetylglucosamine [cytosol] + UMP [Golgi apparatus] <=> UDP-N-acetylglucosamine [Golgi apparatus] + UMP [cytosol]. MAR07434, encoded by SLC35D2.
- UDP-glucose [cytosol] + UMP [Golgi apparatus] <=> UDP-glucose [Golgi apparatus] + UMP [cytosol]. MAR08857, encoded by SLC35A3 or SLC35D2 or SLC35B4.
- UDP-xylose [endoplasmic reticulum] + UMP [cytosol] => UDP-xylose [cytosol] + UMP [endoplasmic reticulum]. MAR04126, no gene assigned. PMID 9759482.
- UDP-glucose [cytosol] + UMP [endoplasmic reticulum] <=> UDP-glucose [endoplasmic reticulum] + UMP [cytosol]. MAR04879, no gene assigned. PMID 9759482.
- UDP-glucose [cytosol] <=> UDP-glucose [endoplasmic reticulum]. MAR04878, no gene assigned. PMID 7050120.
- UDP-glucuronate [cytosol] + UMP [endoplasmic reticulum] <=> UDP-glucuronate [endoplasmic reticulum] + UMP [cytosol]. MAR04880, encoded by SLC35D1. PMID 9759482.
- UDP-glucuronate [cytosol] <=> UDP-glucuronate [endoplasmic reticulum]. MAR04123, no gene assigned. PMID 16611737, 18307097.
- UDP-N-acetyl-D-galactosamine [cytosol] + UMP [endoplasmic reticulum] <=> UDP-N-acetyl-D-galactosamine [endoplasmic reticulum] + UMP [cytosol]. MAR08369, encoded by SLC35D1.
- UMP [cytosol] <=> UMP [endoplasmic reticulum]. MAR08859, no gene assigned.
- UDP-N-acetylglucosamine [cytosol] + UMP [endoplasmic reticulum] => UDP-N-acetylglucosamine [endoplasmic reticulum] + UMP [cytosol]. MAR04881, encoded by SLC35D2. PMID 12759756, 17466261, 9759482.
- UDP-galactose [cytosol] + UMP [endoplasmic reticulum] => UDP-galactose [endoplasmic reticulum] + UMP [cytosol]. MAR06385, encoded by SLC35A2. PMID 12759756.
- IMP [extracellular] <=> IMP [cytosol]. Transport of IMP, no gene assigned.
- IDP [cytosol] <=> IDP [nucleus]. MAR08909, no gene assigned.
- ITP [cytosol] <=> ITP [extracellular]. MAR07898, no gene assigned.
- ITP [cytosol] <=> ITP [nucleus]. MAR07795, no gene assigned.
- dGMP [cytosol] <=> dGMP [lysosome]. MAR08492, no gene assigned.
- dGMP [cytosol] <=> dGMP [nucleus]. MAR13085, no gene assigned.
- ATP [mitochondria] + dGTP [cytosol] => ATP [cytosol] + dGTP [mitochondria]. MAR06339, encoded by SLC25A19. PMID 14598172.
- ADP [mitochondria] + dGTP [cytosol] => ADP [cytosol] + dGTP [mitochondria]. MAR06342, encoded by SLC25A19. PMID 14598172.
- dGTP [cytosol] <=> dGTP [nucleus]. MAR07862, no gene assigned.
- GMP [cytosol] <=> GMP [nucleus]. MAR08894, no gene assigned.
- GMP [cytosol] <=> GMP [lysosome]. MAR07727, no gene assigned.
- GMP [cytosol] <=> GMP [Golgi apparatus]. MAR07331, no gene assigned.
- GDP-L-fucose [cytosol] + GMP [Golgi apparatus] <=> GDP-L-fucose [Golgi apparatus] + GMP [cytosol]. MAR07733, encoded by SLC35C1.
- dCMP [cytosol] <=> dCMP [lysosome]. MAR08490, no gene assigned.
- dCMP [extracellular] <=> dCMP [cytosol]. Transport of dCMP, no gene assigned.
- dCMP [mitochondria] <=> dCMP [cytosol]. DCMPtm, no gene assigned.
- ADP [mitochondria] + dCTP [cytosol] => ADP [cytosol] + dCTP [mitochondria]. MAR07845, encoded by SLC25A19.
- ATP [mitochondria] + dCTP [cytosol] => ATP [cytosol] + dCTP [mitochondria]. MAR07846, encoded by SLC25A19.
- dCTP [cytosol] <=> dCTP [nucleus]. MAR07860, no gene assigned.
- malonate [cytosol] + Pi [mitochondria] => malonate [mitochondria] + Pi [cytosol]. MAR04870, encoded by SLC25A10. PMID 14598172, 10585886, 4424886, 4441366, 5099217, 8329439.
- NH3 [cytosol] <=> NH3 [mitochondria]. MAR04874, no gene assigned. PMID 3888072.
- H2O [cytosol] <=> H2O [mitochondria]. MAR04888, encoded by AQP8. PMID 3888072, 4684694.
- O2 [cytosol] <=> O2 [mitochondria]. MAR04898, no gene assigned.
- ATP [cytosol] + Pi [mitochondria] => ATP [mitochondria] + Pi [cytosol]. MAR04905, no gene assigned. PMID 8132483.
- CoA [cytosol] <=> CoA [mitochondria]. MAR04914, encoded by SLC25A16 or SLC25A42. PMID 14598172, 19429682.
- CO2 [cytosol] <=> CO2 [mitochondria]. MAR04922, no gene assigned. PMID 3888072, 911815.
- urea [cytosol] <=> urea [mitochondria]. MAR04951, encoded by AQP9. PMID 10505683, 10747366, 11546670, 12571750, 12856182, 8514890, 9124577.
- thymine [cytosol] => thymine [mitochondria]. MAR04979, no gene assigned. PMID 12838422, 168203, 3728675, 8438778, 12006583, 14747464, 16595656, 17187757, 17279066, 6778226, 7479738, 7419607, 1260500.
- dGMP [mitochondria] => dGMP [cytosol]. MAR04998, no gene assigned.
- dihydrothymine [mitochondria] => dihydrothymine [cytosol]. MAR05014, no gene assigned. PMID 1260500.
- dihydrothymine [cytosol] + Na+ [cytosol] <=> Na+ [extracellular] + dihydrothymine [extracellular]. Transport of 5, 6-Dihydrothymine, Sodium Symport (EC 3.1.1.4), no gene assigned.
- dihydrothymine [cytosol] <=> dihydrothymine [extracellular]. Transport of 5, 6-Dihydrothymine, Diffusion (EC 3.1.1.4), no gene assigned.
- NH4+ [cytosol] <=> NH4+ [mitochondria]. MAR05022, encoded by RHAG or RHBG or RHCG.
- guanosine [mitochondria] => guanosine [cytosol]. MAR05036, encoded by SLC29A1. PMID 12838422, 12006583, 14747464, 16595656, 17187757, 17279066, 7479738.
- guanosine [cytosol] <=> guanosine [extracellular]. MAR05037, encoded by SLC29A1 or SLC29A2. PMID 12838422, 12006583, 14747464, 16595656, 17187757, 17279066, 7479738.
- guanosine [extracellular] + Na+ [extracellular] => guanosine [cytosol] + Na+ [cytosol]. MAR05129, encoded by SLC28A2 or SLC28A3. PMID 12856181, 10772724.
- guanosine [cytosol] <=> guanosine [lysosome]. MAR07729, encoded by SLC29A3.
- guanosine [extracellular] + H+ [extracellular] <=> guanosine [cytosol] + H+ [cytosol]. Guanosine Transport in via Proton Symport Reversible, encoded by SLC28A3.
- guanosine [extracellular] + 2 Na+ [extracellular] => guanosine [cytosol] + 2 Na+ [cytosol]. MAR06360, encoded by SLC28A3. PMID 12856181.
- Pi [cytosol] + H+ [inner mitochondria] => H+ [mitochondria] + Pi [mitochondria]. MAR05043, encoded by SLC25A3. PMID 14598172, 18406340, 2670944, 8132483.
- mitoApo-[ACP] [cytosol] => mitoApo-[ACP] [mitochondria]. MAR05222, no gene assigned.
- mitothioredoxin [cytosol] => mitothioredoxin [mitochondria]. MAR05223, no gene assigned.
- STAR [mitochondria] => STAR [cytosol]. MAR05225, no gene assigned.
- STAR [cytosol] => STAR [lysosome]. MAR05224, no gene assigned.
- apocytochrome-C [cytosol] <=> apocytochrome-C [mitochondria]. MAR05227, no gene assigned.
- dTMP [cytosol] <=> dTMP [mitochondria]. MAR05304, no gene assigned. PMID 17124168.
- propanoyl-CoA [cytosol] <=> propanoyl-CoA [mitochondria]. MAR05361, no gene assigned.
- ADP [cytosol] + ATP [mitochondria] <=> ADP [mitochondria] + ATP [cytosol]. ATP:ADP phosphatransferase, encoded by SLC25A5 or SLC25A4 or SLC25A6. PMID 1459, 18406340, 8132483, 14598172.
- ATP [mitochondria] + dATP [cytosol] => ATP [cytosol] + dATP [mitochondria]. MAR06338, encoded by SLC25A19. PMID 14598172.
- ADP [mitochondria] + dATP [cytosol] => ADP [cytosol] + dATP [mitochondria]. MAR06341, encoded by SLC25A19. PMID 14598172.
- 3-carboxy-alpha-chromanol [cytosol] <=> 3-carboxy-alpha-chromanol [mitochondria]. MAR06438, no gene assigned.
- gamma-carboxyethyl-hydroxychroman [mitochondria] => gamma-carboxyethyl-hydroxychroman [cytosol]. MAR06454, no gene assigned.
- 5-carboxy-gamma-chromanol [mitochondria] + H+ [mitochondria] => 5-carboxy-gamma-chromanol [cytosol] + H+ [cytosol]. MAR06455, no gene assigned.
- 13-carboxy-gamma-tocopherol [cytosol] => 13-carboxy-gamma-tocopherol [mitochondria]. MAR06469, no gene assigned.
- FAD [mitochondria] + FADH2 [cytosol] <=> FAD [cytosol] + FADH2 [mitochondria]. MAR06513, no gene assigned.
- hydrogen-cyanide [cytosol] <=> hydrogen-cyanide [mitochondria]. MAR06517, no gene assigned.
- thioredoxin [cytosol] + H+ [inner mitochondria] => H+ [mitochondria] + thioredoxin [mitochondria]. MAR06618, no gene assigned.
- oxidized thioredoxin [cytosol] + H+ [inner mitochondria] => H+ [mitochondria] + oxidized thioredoxin [mitochondria]. MAR06620, no gene assigned.
- 4-hydroxybenzoate [cytosol] <=> 4-hydroxybenzoate [mitochondria]. MAR06890, no gene assigned.
- all-trans-decaprenyl-diphosphate [cytosol] <=> all-trans-decaprenyl-diphosphate [mitochondria]. MAR06902, no gene assigned.
- H+ [cytosol] => H+ [mitochondria]. MAR07638, encoded by SLC25A14 or UCP1 or SLC25A27 or UCP3 or UCP2.
- glyoxalate [cytosol] <=> glyoxalate [mitochondria]. MAR07708, no gene assigned.
- succinyl-CoA [cytosol] + H+ [inner mitochondria] => H+ [mitochondria] + succinyl-CoA [mitochondria]. MAR07757, encoded by DBI.
- SAH [cytosol] + SAM [mitochondria] <=> SAH [mitochondria] + SAM [cytosol]. MAR07769, encoded by SLC25A26. PMID 14674884.
- ATP [mitochondria] + dTTP [cytosol] => ATP [cytosol] + dTTP [mitochondria]. MAR07833, encoded by SLC25A19.
- ADP [mitochondria] + dTTP [cytosol] => ADP [cytosol] + dTTP [mitochondria]. MAR07834, encoded by SLC25A19.
- dITP [cytosol] <=> dITP [mitochondria]. MAR07899, no gene assigned.
- 10-formyl-THF-glu(5) [mitochondria] => 10-formyl-THF-glu(5) [cytosol]. MAR07914, no gene assigned.
- 10-formyl-THF-glu(5) [cytosol] => 10-formyl-THF-glu(5) [lysosome]. MAR07915, no gene assigned.
- 10-formyl-THF-glu(6) [mitochondria] => 10-formyl-THF-glu(6) [cytosol]. MAR07917, no gene assigned.
- 10-formyl-THF-glu(6) [cytosol] => 10-formyl-THF-glu(6) [lysosome]. MAR07918, no gene assigned.
- 10-formyl-THF-glu(7) [mitochondria] => 10-formyl-THF-glu(7) [cytosol]. MAR07923, no gene assigned.
- 10-formyl-THF-glu(7) [cytosol] => 10-formyl-THF-glu(7) [lysosome]. MAR07924, no gene assigned.
- vitamin D2 [cytosol] <=> vitamin D2 [mitochondria]. MAR07995, no gene assigned.
- 25-hydroxyvitamin D2 [cytosol] <=> 25-hydroxyvitamin D2 [mitochondria]. MAR07998, no gene assigned.
- (24R)-24,25-dihydroxycalciol [mitochondria] => (24R)-24,25-dihydroxycalciol [cytosol]. MAR08000, no gene assigned.
- (24R)-24,25-dihydroxycalciol [cytosol] => (24R)-24,25-dihydroxycalciol [extracellular]. MAR08007, no gene assigned.
- 24R,25-dihyoxyvitamin D2 [mitochondria] => 24R,25-dihyoxyvitamin D2 [cytosol]. MAR08001, no gene assigned.
- 24R,25-dihyoxyvitamin D2 [cytosol] => 24R,25-dihyoxyvitamin D2 [extracellular]. MAR08002, no gene assigned.
- calcidiol [cytosol] <=> calcidiol [mitochondria]. MAR08009, no gene assigned.
- L-3-amino-isobutanoate [mitochondria] => L-3-amino-isobutanoate [cytosol]. MAR08089, encoded by ABAT.
- L-3-amino-isobutanoate [cytosol] => L-3-amino-isobutanoate [extracellular]. MAR08090, no gene assigned.
- L-3-amino-isobutanoate [extracellular] + 2 Na+ [extracellular] <=> L-3-amino-isobutanoate [cytosol] + 2 Na+ [cytosol]. 3-Amino-Isobutyrate Transport, Sodium Symport, no gene assigned. PMID 21501141, 15058382, 18195088.
- H+ [extracellular] + L-3-amino-isobutanoate [extracellular] <=> H+ [cytosol] + L-3-amino-isobutanoate [cytosol]. 3-Amino-Isobutyrate Transport, Proton Symport, no gene assigned. PMID 21501141, 15058382, 18195088.
- pentaglutamyl-folate(THF) [mitochondria] => pentaglutamyl-folate(THF) [cytosol]. MAR08120, no gene assigned.
- pentaglutamyl-folate(THF) [cytosol] => pentaglutamyl-folate(THF) [lysosome]. MAR08119, no gene assigned.
- hexaglutamyl-folate(DHF) [mitochondria] => hexaglutamyl-folate(DHF) [cytosol]. MAR08122, no gene assigned.
- hexaglutamyl-folate(DHF) [cytosol] => hexaglutamyl-folate(DHF) [lysosome]. MAR08121, no gene assigned.
- hexaglutamyl-folate(THF) [mitochondria] => hexaglutamyl-folate(THF) [cytosol]. MAR08124, no gene assigned.
- hexaglutamyl-folate(THF) [cytosol] => hexaglutamyl-folate(THF) [lysosome]. MAR08123, no gene assigned.
- heptaglutamyl-folate(DHF) [mitochondria] => heptaglutamyl-folate(DHF) [cytosol]. MAR08126, no gene assigned.
- heptaglutamyl-folate(DHF) [cytosol] => heptaglutamyl-folate(DHF) [lysosome]. MAR08125, no gene assigned.
- heptaglutamyl-folate(THF) [mitochondria] => heptaglutamyl-folate(THF) [cytosol]. MAR08128, no gene assigned.
- heptaglutamyl-folate(THF) [cytosol] => heptaglutamyl-folate(THF) [lysosome]. MAR08127, no gene assigned.
- acetaldehyde [cytosol] <=> acetaldehyde [mitochondria]. MAR08356, no gene assigned.
- O2- [cytosol] <=> O2- [mitochondria]. MAR08411, no gene assigned.
- lactaldehyde [cytosol] <=> lactaldehyde [mitochondria]. MAR08505, no gene assigned.
- (R)-S-lactoylglutathione [cytosol] <=> (R)-S-lactoylglutathione [mitochondria]. MAR08510, no gene assigned.
- indole-3-acetaldehyde [cytosol] <=> indole-3-acetaldehyde [mitochondria]. MAR08562, no gene assigned.
- cob(II)alamin [cytosol] => cob(II)alamin [mitochondria]. MAR08614, encoded by MMAA.
- N-acetyl-L-aspartate [mitochondria] => N-acetyl-L-aspartate [cytosol]. MAR08627, no gene assigned.
- 3 Na+ [cytosol] + N-acetyl-L-aspartate [cytosol] <=> 3 Na+ [extracellular] + N-acetyl-L-aspartate [extracellular]. Transport of N-Acetyl-L-Aspartate, no gene assigned. PMID 15836629.
- calcitroic acid [mitochondria] => calcitroic acid [cytosol]. MAR08655, no gene assigned.
- calcitroic acid [cytosol] => calcitroic acid [extracellular]. MAR08656, no gene assigned.
- corticosterone [cytosol] <=> corticosterone [mitochondria]. MAR08680, no gene assigned.
- hydroxypyruvate [cytosol] <=> hydroxypyruvate [mitochondria]. MAR08776, no gene assigned.
- imidazole-4-acetaldehyde [cytosol] <=> imidazole-4-acetaldehyde [mitochondria]. MAR08785, no gene assigned.
- thiocyanate [mitochondria] => thiocyanate [cytosol]. MAR08848, no gene assigned.
- thiocyanate [cytosol] <=> thiocyanate [extracellular]. MAR06514, no gene assigned.
- itaconate [cytosol] <=> itaconate [mitochondria]. MAR09174, no gene assigned.
- agmatine [cytosol] <=> agmatine [mitochondria]. MAR09194, no gene assigned.
- glycolate [mitochondria] <=> glycolate [cytosol]. MAR09675, no gene assigned.
- glycolate [cytosol] => glycolate [peroxisome]. MAR07705, no gene assigned.
- glycolate [cytosol] <=> glycolate [extracellular]. Diffusion of Glycolate, no gene assigned.
- indoleacetate [mitochondria] <=> indoleacetate [cytosol]. MAR09676, no gene assigned.
- indoleacetate [cytosol] <=> indoleacetate [extracellular]. Transport of Indole-3-Acetate, no gene assigned.
- L-1-pyrroline-3-hydroxy-5-carboxylate [mitochondria] <=> L-1-pyrroline-3-hydroxy-5-carboxylate [cytosol]. MAR09677, no gene assigned.
- GSH [cytosol] => GSH [peroxisome]. MAR09014, no gene assigned.
- GO3P [peroxisome] => GO3P [cytosol]. MAR00707, no gene assigned. PMID 11275267.
- 20-COOH-LTB4 [cytosol] <=> 20-COOH-LTB4 [peroxisome]. MAR01135, no gene assigned.
- 5-oxo-6-trans-LTB4 [cytosol] <=> 5-oxo-6-trans-LTB4 [peroxisome]. MAR01144, no gene assigned.
- 3-oxo-10(R)-hydroxy-octadeca-(6E,8E,12Z)-trienoate [cytosol] <=> 3-oxo-10(R)-hydroxy-octadeca-(6E,8E,12Z)-trienoate [peroxisome]. MAR01172, no gene assigned.
- 5-oxo-(6E)-12-epi-LTB4 [cytosol] <=> 5-oxo-(6E)-12-epi-LTB4 [peroxisome]. MAR01188, no gene assigned.
- 3-oxo-10(S)-hydroxy-octadeca-(6E,8E,12Z)-trienoate [cytosol] <=> 3-oxo-10(S)-hydroxy-octadeca-(6E,8E,12Z)-trienoate [peroxisome]. MAR01214, no gene assigned.
- 20-COOH-10,11-dihydro-LTB4 [cytosol] <=> 20-COOH-10,11-dihydro-LTB4 [peroxisome]. MAR01242, no gene assigned.
- 10,11-dihydro-LTB4-CoA [cytosol] => 10,11-dihydro-LTB4-CoA [peroxisome]. MAR01268, no gene assigned.
- 10,11-dihydro-12-epi-LTB4 [cytosol] <=> 10,11-dihydro-12-epi-LTB4 [peroxisome]. MAR01283, no gene assigned.
- (R)-mevalonate [cytosol] <=> (R)-mevalonate [peroxisome]. MAR01443, encoded by SLC16A1. PMID 17180682.
- estrone-2,3-quinone [cytosol] <=> estrone-2,3-quinone [peroxisome]. MAR02067, no gene assigned.
- estrone-3,4-quinone [cytosol] <=> estrone-3,4-quinone [peroxisome]. MAR02082, no gene assigned.
- 17beta-estradiol-3,4-quinone [cytosol] <=> 17beta-estradiol-3,4-quinone [peroxisome]. MAR02093, no gene assigned.
- 17beta-estradiol-2,3-quinone [cytosol] <=> 17beta-estradiol-2,3-quinone [peroxisome]. MAR02104, no gene assigned.
- (6Z,9Z,12Z,15Z,18Z)-tetracosapentaenoyl-CoA [cytosol] <=> (6Z,9Z,12Z,15Z,18Z)-tetracosapentaenoyl-CoA [peroxisome]. MAR02407, encoded by ABCD1.
- (6Z,9Z,12Z,15Z,18Z,21Z)-tetracosahexaenoyl-CoA [cytosol] <=> (6Z,9Z,12Z,15Z,18Z,21Z)-tetracosahexaenoyl-CoA [peroxisome]. MAR02509, encoded by ABCD1.
- 5-oxo-EPE [cytosol] <=> 5-oxo-EPE [peroxisome]. MAR02547, no gene assigned.
- ATP [cytosol] + H2O [cytosol] + propanoyl-CoA [cytosol] => ADP [cytosol] + H+ [cytosol] + Pi [cytosol] + propanoyl-CoA [peroxisome]. MAR03008, encoded by IDH3G or PDZD4 or ABCD1 or SLC6A8 or PNCK or SRPK3 or BCAP31. PMID 18619829.
- propanoyl-CoA [cytosol] <=> propanoyl-CoA [peroxisome]. MAR05362, no gene assigned.
- (13Z)-eicosenoyl-CoA [cytosol] + ATP [cytosol] + H2O [cytosol] => (13Z)-eicosenoyl-CoA [peroxisome] + ADP [cytosol] + H+ [cytosol] + Pi [cytosol]. MAR03017, encoded by IDH3G or PDZD4 or ABCD1 or SLC6A8 or PNCK or SRPK3 or BCAP31. PMID 18619829.
- tricosanoyl-CoA [cytosol] <=> tricosanoyl-CoA [peroxisome]. MAR03018, encoded by ABCD1.
- (15Z)-tetracosenoyl-CoA [cytosol] => (15Z)-tetracosenoyl-CoA [peroxisome]. MAR03020, encoded by ABCD1.
- 12,15,18,21-tetracosatetraenoyl-CoA [cytosol] <=> 12,15,18,21-tetracosatetraenoyl-CoA [peroxisome]. MAR03021, encoded by ABCD1.
- hexacosanoyl-CoA [cytosol] <=> hexacosanoyl-CoA [peroxisome]. MAR03022, encoded by ABCD1. PMID 18757502.
- hexacosenoyl-CoA [cytosol] => hexacosenoyl-CoA [peroxisome]. MAR03023, encoded by ABCD1.
- (9Z,12Z,15Z,18Z,21Z)-tetracosapentaenoyl-CoA [cytosol] <=> (9Z,12Z,15Z,18Z,21Z)-tetracosapentaenoyl-CoA [peroxisome]. MAR03024, encoded by ABCD1.
- (9Z,12Z,15Z,18Z)-tetracosatetraenoyl-CoA [cytosol] <=> (9Z,12Z,15Z,18Z)-tetracosatetraenoyl-CoA [peroxisome]. MAR03025, encoded by ABCD1.
- ADP [cytosol] + AMP [peroxisome] <=> ADP [peroxisome] + AMP [cytosol]. MAR03473, encoded by SLC25A17. PMID 12445829, 16756494, 22185573.
- H2O2 [cytosol] <=> H2O2 [peroxisome]. MAR03947, no gene assigned.
- hydroxypyruvate [cytosol] <=> hydroxypyruvate [peroxisome]. MAR04469, no gene assigned.
- H2O [cytosol] <=> H2O [peroxisome]. MAR04890, no gene assigned. PMID 3888072, 4684694.
- O2 [cytosol] <=> O2 [peroxisome]. MAR04900, no gene assigned.
- ADP [cytosol] + ATP [peroxisome] <=> ADP [peroxisome] + ATP [cytosol]. ATP:ADP phosphatransferase, encoded by NME3 or NME4 or NME7 or AK9 or NME6 or NME1 or NME2. PMID 1459, 18406340, 8132483, 14598172.
- CO2 [cytosol] <=> CO2 [peroxisome]. MAR04924, no gene assigned. PMID 3888072, 911815.
- formyl-CoA [cytosol] <=> formyl-CoA [peroxisome]. MAR04945, no gene assigned. PMID 11300510, 16171773, 18288723, 3768436, 911815.
- H+ [cytosol] + Pi [cytosol] <=> H+ [peroxisome] + Pi [peroxisome]. MAR05344, no gene assigned. PMID 8691743.
- PPi [cytosol] <=> PPi [peroxisome]. MAR05346, no gene assigned. PMID 3031070, 6253473.
- Na+ [cytosol] <=> Na+ [peroxisome]. MAR05453, no gene assigned.
- spermidine [cytosol] <=> spermidine [peroxisome]. MAR06937, no gene assigned.
- acylglycerone-phosphate [cytosol] <=> acylglycerone-phosphate [peroxisome]. MAR07590, no gene assigned.
- alkyl-glycerone-3-phosphate [cytosol] <=> alkyl-glycerone-3-phosphate [peroxisome]. MAR07596, no gene assigned.
- glyoxalate [cytosol] <=> glyoxalate [peroxisome]. MAR07707, no gene assigned.
- NADP+ [peroxisome] => NADP+ [cytosol]. MAR07777, no gene assigned.
- NADPH [cytosol] => NADPH [peroxisome]. MAR07779, no gene assigned.
- 1-piperideine-6-carboxylate [cytosol] <=> 1-piperideine-6-carboxylate [peroxisome]. MAR08020, no gene assigned.
- acetaldehyde [cytosol] <=> acetaldehyde [peroxisome]. MAR08359, no gene assigned.
- O2- [cytosol] <=> O2- [peroxisome]. MAR08414, no gene assigned.
- ethanol [cytosol] <=> ethanol [peroxisome]. MAR08756, no gene assigned.
- urate [peroxisome] => urate [cytosol]. MAR08860, no gene assigned.
- NH3 [cytosol] <=> NH3 [peroxisome]. MAR08926, no gene assigned.
- D-arginine [cytosol] <=> D-arginine [peroxisome]. MAR09181, no gene assigned.
- OAA [peroxisome] <=> OAA [cytosol]. MAR09680, no gene assigned.
- H+ [cytosol] + OAA [cytosol] <=> H+ [extracellular] + OAA [extracellular]. Transport of Oxaloacetate, Proton Symport, no gene assigned. PMID 10722937.
- NADPH [cytosol] => NADPH [nucleus]. MAR09017, no gene assigned.
- acetyl-CoA [cytosol] <=> acetyl-CoA [nucleus]. MAR01090, no gene assigned.
- H+ [cytosol] <=> H+ [nucleus]. MAR01095, no gene assigned.
- deamido-NAD [cytosol] <=> deamido-NAD [nucleus]. MAR04274, no gene assigned.
- NH3 [cytosol] <=> NH3 [nucleus]. MAR04277, no gene assigned.
- CMP-N-acetylneuraminate [cytosol] <=> CMP-N-acetylneuraminate [nucleus]. MAR04535, encoded by SLC35A1.
- 4alpha-hydroxytetrahydrobiopterin [cytosol] <=> 4alpha-hydroxytetrahydrobiopterin [nucleus]. MAR04538, no gene assigned.
- H2O [cytosol] <=> H2O [nucleus]. MAR04893, no gene assigned.
- O2 [cytosol] <=> O2 [nucleus]. MAR04904, no gene assigned.
- CoA [cytosol] <=> CoA [nucleus]. MAR04916, no gene assigned. PMID 14598172.
- PPi [cytosol] <=> PPi [nucleus]. MAR05422, no gene assigned.
- CTP [cytosol] <=> CTP [nucleus]. MAR05423, no gene assigned.
- thioredoxin [cytosol] <=> thioredoxin [nucleus]. MAR06617, no gene assigned.
- oxidized thioredoxin [cytosol] <=> oxidized thioredoxin [nucleus]. MAR06619, no gene assigned.
- 5-pp-inspP5 [cytosol] <=> 5-pp-inspP5 [nucleus]. MAR07653, no gene assigned.
- biocytin [cytosol] <=> biocytin [nucleus]. MAR07664, no gene assigned.
- AMP [cytosol] <=> AMP [nucleus]. MAR07712, no gene assigned.
- H2O2 [cytosol] <=> H2O2 [nucleus]. MAR07763, no gene assigned.
- Pi [cytosol] <=> Pi [nucleus]. MAR07764, no gene assigned.
- SAM [cytosol] <=> SAM [nucleus]. MAR07765, no gene assigned.
- SAH [cytosol] <=> SAH [nucleus]. MAR07767, no gene assigned.
- NAD+ [cytosol] <=> NAD+ [nucleus]. MAR07773, no gene assigned.
- ATP [cytosol] <=> ATP [nucleus]. MAR07786, no gene assigned.
- GTP [cytosol] <=> GTP [nucleus]. MAR07792, no gene assigned.
- dITP [cytosol] <=> dITP [nucleus]. MAR07855, no gene assigned.
- dTTP [cytosol] <=> dTTP [nucleus]. MAR07857, no gene assigned.
- dATP [cytosol] <=> dATP [nucleus]. MAR07861, no gene assigned.
- dIDP [cytosol] <=> dIDP [nucleus]. MAR07877, no gene assigned.
- [protein]-N6,N6,N6-trimethyl-L-lysine [nucleus] => [protein]-N6,N6,N6-trimethyl-L-lysine [endoplasmic reticulum]. MAR08028, no gene assigned.
- cGMP [cytosol] <=> cGMP [nucleus]. MAR08082, no gene assigned.
- O2- [cytosol] <=> O2- [nucleus]. MAR08412, no gene assigned.
- nicotinamide D-ribonucleotide [cytosol] <=> nicotinamide D-ribonucleotide [nucleus]. MAR08789, no gene assigned.
- PI pool [cytosol] <=> PI pool [nucleus]. MAR08828, no gene assigned.
- phosphatidylinositol-4,5-bisphosphate [cytosol] <=> phosphatidylinositol-4,5-bisphosphate [nucleus]. MAR08837, no gene assigned.
- 1-phosphatidyl-1D-myo-inositol-4-phosphate [cytosol] <=> 1-phosphatidyl-1D-myo-inositol-4-phosphate [nucleus]. MAR08838, no gene assigned.
- 1D-myo-inositol-1,3,4,5,6-pentakisphosphate [cytosol] <=> 1D-myo-inositol-1,3,4,5,6-pentakisphosphate [nucleus]. MAR08839, no gene assigned.
- 1D-myo-inositol-1,3,4,6-tetrakisphosphate [cytosol] <=> 1D-myo-inositol-1,3,4,6-tetrakisphosphate [nucleus]. MAR08840, no gene assigned.
- 1D-myo-inositol-1,4-bisphosphate [cytosol] <=> 1D-myo-inositol-1,4-bisphosphate [nucleus]. MAR08841, no gene assigned.
- myo-inositol-hexakisphosphate [cytosol] <=> myo-inositol-hexakisphosphate [nucleus]. MAR08843, no gene assigned.
- 1D-myo-inositol-bisdiphosphate-tetrakisphosphate [cytosol] <=> 1D-myo-inositol-bisdiphosphate-tetrakisphosphate [nucleus]. MAR08844, no gene assigned.
- triphosphate [cytosol] <=> triphosphate [nucleus]. MAR08845, no gene assigned.
- tetrahydrobiopterin [nucleus] <=> tetrahydrobiopterin [cytosol]. MAR09673, no gene assigned.
- tetrahydrobiopterin [cytosol] <=> tetrahydrobiopterin [extracellular]. Transport of 5,6,7,8-Tetrahydrobiopterin, no gene assigned. PMID 24870542.
- 1,2-diacylglycerol-LD-TAG pool [nucleus] => 1,2-diacylglycerol-LD-TAG pool [cytosol]. MAR09674, no gene assigned.
- 1,2-diacylglycerol-LD-TAG pool [extracellular] <=> 1,2-diacylglycerol-LD-TAG pool [cytosol]. Diacylglycerol Transport (EC 2.7.1.107), no gene assigned.
- se-adenosylselenomethionine [cytosol] <=> se-adenosylselenomethionine [nucleus]. MAR08638, no gene assigned.
- se-adenosyl-L-selenohomocysteine [cytosol] <=> se-adenosyl-L-selenohomocysteine [nucleus]. MAR08642, no gene assigned.
- D-glucitol [cytosol] <=> D-glucitol [lysosome]. MAR04314, encoded by ARCN1 or COPE or COPB1 or COPG2 or COPG1 or COPB2.
- NADPH [cytosol] => NADPH [lysosome]. MAR09016, no gene assigned.
- ADP [cytosol] => ADP [lysosome]. MAR09018, no gene assigned.
- D-galactosyl-N-acylsphingosine [cytosol] <=> D-galactosyl-N-acylsphingosine [lysosome]. MAR00791, no gene assigned.
- SM pool [cytosol] <=> SM pool [lysosome]. MAR00796, no gene assigned.
- SM pool [lysosome] => SM pool [endoplasmic reticulum]. MAR05249, no gene assigned.
- SM pool [cytosol] <=> SM pool [endoplasmic reticulum]. MAR00771, no gene assigned.
- sphingosine [cytosol] <=> sphingosine [lysosome]. MAR00798, no gene assigned.
- globotriaosylceramide [cytosol] <=> globotriaosylceramide [lysosome]. MAR00802, no gene assigned.
- GM1 [cytosol] <=> GM1 [lysosome]. MAR00831, no gene assigned.
- psychosine [cytosol] <=> psychosine [lysosome]. MAR00913, no gene assigned.
- PAPS [cytosol] <=> PAPS [lysosome]. MAR00929, no gene assigned.
- estrone [cytosol] <=> estrone [lysosome]. MAR02040, no gene assigned.
- 4-hydroxy-17beta-estradiol [cytosol] <=> 4-hydroxy-17beta-estradiol [lysosome]. MAR02087, no gene assigned.
- 17beta-estradiol-3,4-semiquinone [cytosol] <=> 17beta-estradiol-3,4-semiquinone [lysosome]. MAR02090, no gene assigned.
- 17beta-estradiol-2,3-semiquinone [cytosol] <=> 17beta-estradiol-2,3-semiquinone [lysosome]. MAR02101, no gene assigned.
- chitobiose [extracellular] => chitobiose [lysosome]. MAR03987, no gene assigned. PMID 17267599.
- H2O [cytosol] => H2O [lysosome]. MAR04887, no gene assigned. PMID 3888072, 4684694.
- O2 [cytosol] <=> O2 [lysosome]. MAR04903, no gene assigned.
- ADP [lysosome] + ATP [cytosol] => ADP [cytosol] + ATP [lysosome]. ATP:ADP phosphatransferase, encoded by NME3 or NME4 or NME7 or AK9 or NME6 or NME1 or NME2. PMID 1459, 18406340, 8132483, 14598172.
- N-acetylglucosamine [lysosome] => N-acetylglucosamine [cytosol]. MAR04962, no gene assigned. PMID 3988731, 6706970, 7050120.
- N-acetylglucosamine [cytosol] <=> N-acetylglucosamine [endoplasmic reticulum]. MAR04960, no gene assigned. PMID 3988731, 6706970, 7050120.
- N-acetylglucosamine [lysosome] <=> N-acetylglucosamine [endoplasmic reticulum]. MAR04961, no gene assigned. PMID 3988731, 6706970, 7050120.
- Pi [lysosome] => Pi [cytosol]. MAR05047, encoded by SLC25A19. PMID 8691743.
- arginine [lysosome] => arginine [cytosol]. MAR05048, encoded by SLC36A1. PMID 17466261, 7718542, 10049700, 10072483, 10391915, 10574970, 11004451, 11311135, 11389679, 11557028, 11564694, 11742812, 11827462, 12117417, 12824232, 14574404, 14770310, 7690540, 9751058, 9759917, 12883891, 16288981, 1904693, 4424190, 6432599, 9868191, 15465786, 16082501.
- asparagine [lysosome] => asparagine [cytosol]. MAR05049, encoded by SLC36A1. PMID 11452978.
- aspartate [lysosome] => aspartate [cytosol]. MAR05050, encoded by SLC36A1.
- cysteine [lysosome] => cysteine [cytosol]. MAR05051, encoded by SLC36A1. PMID 911815.
- glutamine [lysosome] => glutamine [cytosol]. MAR05052, encoded by SLC36A1. PMID 11311135, 11742806, 15280038, 16785209, 9829974.
- glycine [lysosome] => glycine [cytosol]. MAR05053, encoded by SLC36A1. PMID 16171773, 911815.
- histidine [lysosome] => histidine [cytosol]. MAR05054, encoded by SLC36A1. PMID 14770310, 11004451, 15465786, 16082501, 17466261, 7718542, 10049700, 10072483, 10391915, 10574970, 11311135, 11389679, 11557028, 11564694, 11742812, 11827462, 12117417, 12824232, 14574404, 7690540, 9751058, 9759917, 12883891, 16288981, 1904693, 4424190, 6432599, 9868191.
- leucine [lysosome] => leucine [cytosol]. MAR05055, encoded by SLC36A1. PMID 911815, 12930836, 16288981.
- lysine [lysosome] => lysine [cytosol]. MAR05056, encoded by SLC36A1. PMID 17466261, 7718542, 10049700, 10072483, 10391915, 10574970, 11004451, 11311135, 11389679, 11557028, 11564694, 11742812, 11827462, 12117417, 12824232, 14574404, 14770310, 7690540, 9751058, 9759917, 12883891, 16288981, 1904693, 4424190, 6432599, 9868191, 15465786, 16082501.
- methionine [lysosome] => methionine [cytosol]. MAR05057, encoded by SLC36A1. PMID 12930836, 16288981, 911815, 10049700, 10574970, 11389679, 11557028, 11564694, 12824232, 14574404.
- phenylalanine [lysosome] => phenylalanine [cytosol]. MAR05058, encoded by SLC36A1. PMID 10049700, 10574970, 11389679, 11557028, 11564694, 12824232, 14574404.
- proline [lysosome] => proline [cytosol]. MAR05059, encoded by SLC36A1. PMID 11004451, 911815.
- serine [lysosome] => serine [cytosol]. MAR05060, encoded by SLC36A1. PMID 11004451, 911815.
- tryptophan [lysosome] => tryptophan [cytosol]. MAR05061, encoded by SLC36A1.
- tyrosine [lysosome] => tyrosine [cytosol]. MAR05062, encoded by OCA2 or SLC36A1. PMID 12930836, 16288981, 911815, 10049700, 10574970, 11389679, 11557028, 11564694, 12824232, 14574404.
- valine [lysosome] => valine [cytosol]. MAR05063, encoded by SLC36A1.
- alanine [lysosome] => alanine [cytosol]. MAR05064, encoded by SLC36A1. PMID 4684694, 911815.
- isoleucine [lysosome] => isoleucine [cytosol]. MAR05065, encoded by SLC36A1. PMID 11004451, 11078698, 11311135, 11742806, 16785209, 911815.
- threonine [lysosome] => threonine [cytosol]. MAR05066, encoded by SLC36A1. PMID 911815.
- glutamate [lysosome] => glutamate [cytosol]. MAR05067, encoded by SLC36A1.
- GM2A [cytosol] => GM2A [lysosome]. MAR05226, no gene assigned.
- apocytochrome-C [cytosol] => apocytochrome-C [lysosome]. MAR05228, no gene assigned.
- LPL [cytosol] => LPL [lysosome]. MAR05230, no gene assigned.
- [protein]-L-serine [cytosol] <=> [protein]-L-serine [lysosome]. MAR07199, no gene assigned.
- [protein]-L-serine [lysosome] <=> [protein]-L-serine [endoplasmic reticulum]. MAR07198, no gene assigned.
- [protein]-L-serine [Golgi apparatus] <=> [protein]-L-serine [lysosome]. MAR07432, no gene assigned.
- D-xylose [lysosome] => D-xylose [cytosol]. MAR07252, no gene assigned.
- D-xylose [cytosol] <=> D-xylose [extracellular]. MAR08867, encoded by SLC2A3.
- [protein]-L-asparagine [cytosol] <=> [protein]-L-asparagine [lysosome]. MAR07283, no gene assigned.
- [protein]-L-asparagine [lysosome] <=> [protein]-L-asparagine [endoplasmic reticulum]. MAR07284, no gene assigned.
- mannose [lysosome] => mannose [cytosol]. MAR07430, no gene assigned.
- mannose [cytosol] <=> mannose [extracellular]. MAR04973, encoded by SLC2A3 or SLC2A1 or SLC2A2. PMID 12750891.
- mannose [extracellular] + Na+ [extracellular] => mannose [cytosol] + Na+ [cytosol]. MAR04975, encoded by SLC5A9.
- UDP-N-acetyl-D-galactosamine [cytosol] <=> UDP-N-acetyl-D-galactosamine [lysosome]. MAR07470, no gene assigned.
- adenine [cytosol] <=> adenine [lysosome]. MAR07710, encoded by SLC29A3.
- AMP [cytosol] <=> AMP [lysosome]. MAR07711, no gene assigned.
- CMP [cytosol] <=> CMP [lysosome]. MAR07720, no gene assigned.
- dTMP [cytosol] <=> dTMP [lysosome]. MAR07724, no gene assigned.
- CoA [cytosol] <=> CoA [lysosome]. MAR07730, no gene assigned.
- dephospho-CoA [cytosol] <=> dephospho-CoA [lysosome]. MAR07732, no gene assigned.
- H2O2 [cytosol] <=> H2O2 [lysosome]. MAR07762, no gene assigned.
- ATP [cytosol] + 3 H+ [cytosol] + H2O [cytosol] => ADP [cytosol] + 4 H+ [lysosome] + Pi [cytosol]. MAR07799, encoded by ATP6V0A1 or ATP6V1H or ATP6AP1 or ATP6V0A4 or TCIRG1 or ATP6V0B or ATP6V0D2 or ATP6V0D1 or ATP6V0A2 or ATP6V0C.
- de-Fuc form of PA6 [extracellular] => de-Fuc form of PA6 [lysosome]. MAR07907, no gene assigned.
- 10-formyl-THF [cytosol] <=> 10-formyl-THF [lysosome]. MAR07927, no gene assigned.
- pentaglutamyl-folate(DHF) [cytosol] => pentaglutamyl-folate(DHF) [lysosome]. MAR08118, no gene assigned.
- dihydrofolate [cytosol] <=> dihydrofolate [lysosome]. MAR08131, no gene assigned.
- beta-GalNAc-globoside [cytosol] <=> beta-GalNAc-globoside [lysosome]. MAR08196, no gene assigned.
- alpha-GalNAc-globoside [cytosol] <=> alpha-GalNAc-globoside [lysosome]. MAR08200, no gene assigned.
- globoside [cytosol] <=> globoside [lysosome]. MAR08203, no gene assigned.
- sulfatide galactocerebroside [cytosol] <=> sulfatide galactocerebroside [lysosome]. MAR08208, no gene assigned.

Subsystem: Transport reactions